One subsystem of Path2Models BMID000000142598, a genome-scale metabolic model of Streptococcus pneumoniae SPN034156: 42 reactions and 11 genes.
The model assigns no subsystems; reactions are grouped by the KEGG pathway of their KEGG reaction, so a group may be only a fragment of its pathway. Arrows are two-way because the pipeline did not curate directions.

1. Hexadecanoyl-[acyl-carrier protein]:malonyl-CoA C-acyltransferase(decarboxylating, oxoacyl- and enoyl-reducing), EC 1.3.1.9, 2.3.1.86
   H(+) + NADH(2-) + trans-Hexadec-2-enoyl-[acp] <=> NAD(+) + palmitoyl-[acyl-carrier protein]  (intracellular)
   Genes: SPN034156_14610

2. R07762, EC 2.3.1.179, 2.3.1.199, 2.3.1.41
   CO(2) + 3-Oxostearoyl-[acp] + holo-[acyl-carrier protein] <=> carboxyacetyl-[acyl-carrier protein] + palmitoyl-[acyl-carrier protein]  (intracellular)
   Genes: SPN034156_14640

3. Hexadecanoyl-[acyl-carrier protein:malonyl-CoA C-acyltransferase(decarboxylating, oxoacyl- and enoyl-reducing and thioester-hydrolysing), EC 1.3.1.10, 2.3.1.85
   H(+) + trans-Hexadec-2-enoyl-[acp] + NADPH <=> NADP(+) + palmitoyl-[acyl-carrier protein]  (intracellular)
   Genes: SPN034156_14610

4. R07763, EC 1.1.1.100
   H(+) + 3-Oxostearoyl-[acp] + NADPH <=> 3-Hydroxyoctadecanoyl-[acp] + NADP(+)  (intracellular)
   Genes: SPN034156_14630 or SPN034156_17670

5. R07764, EC 4.2.1.134
   H2O + (2E)-Octadecenoyl-[acp] <=> 3-Hydroxyoctadecanoyl-[acp]  (intracellular)
   Genes: SPN034156_14660

6. (3R)-3-Hydroxypalmitoyl-[acyl-carrier-protein]:NADP+ oxidoreductase, EC 1.1.1.100, 2.3.1.85, 2.3.1.86
   H(+) + 3-oxopalmitoyl-[acyl-carrier protein] + NADPH <=> (3R)-3-Hydroxypalmitoyl-[acyl-carrier protein] + NADP(+)  (intracellular)
   Genes: SPN034156_14630 or SPN034156_17670

7. (3R)-3-Hydroxypalmitoyl-[acyl-carrier-protein] hydro-lyase, EC 2.3.1.85, 2.3.1.86, 4.2.1.59, 4.2.1.61
   H2O + trans-Hexadec-2-enoyl-[acp] <=> (3R)-3-Hydroxypalmitoyl-[acyl-carrier protein]  (intracellular)
   Genes: SPN034156_14660

8. (3R)-3-Hydroxytetradecanoyl-[acyl-carrier-protein]:NADP+ oxidoreductase, EC 1.1.1.100, 2.3.1.85, 2.3.1.86
   H(+) + 3-Oxotetradecanoyl-[acp] + NADPH <=> (3R)-3-Hydroxytetradecanoyl-[acyl-carrier protein] + NADP(+)  (intracellular)
   Genes: SPN034156_14630 or SPN034156_17670

9. (3R)-3-Hydroxypalmitoyl-[acyl-carrier-protein] hydro-lyase, EC 2.3.1.85, 2.3.1.86, 4.2.1.59, 4.2.1.61
   H2O + trans-Tetradec-2-enoyl-[acp] <=> (3R)-3-Hydroxytetradecanoyl-[acyl-carrier protein]  (intracellular)
   Genes: SPN034156_14660

10. (3R)-3-Hydroxydodecanoyl-[acyl-carrier-protein]:NADP+ oxidoreductase, EC 1.1.1.100, 2.3.1.85, 2.3.1.86
   H(+) + 3-Oxododecanoyl-[acp] + NADPH <=> (R)-3-Hydroxydodecanoyl-[acp] + NADP(+)  (intracellular)
   Genes: SPN034156_14630 or SPN034156_17670

11. (3R)-3-Hydroxybutanoyl-[acyl-carrier-protein] hydro-lyase, EC 2.3.1.85, 2.3.1.86, 4.2.1.58, 4.2.1.59, 4.2.1.60, 4.2.1.61
   H2O + trans-Dodec-2-enoyl-[acp] <=> (R)-3-Hydroxydodecanoyl-[acp]  (intracellular)
   Genes: SPN034156_14660

12. (3R)-3-Hydroxydecanoyl-[acyl-carrier-protein]:NADP+ oxidoreductase, EC 1.1.1.100, 2.3.1.85, 2.3.1.86
   H(+) + 3-Oxodecanoyl-[acp] + NADPH <=> (3R)-3-Hydroxydecanoyl-[acyl-carrier protein] + NADP(+)  (intracellular)
   Genes: SPN034156_14630 or SPN034156_17670

13. (3R)-3-Hydroxybutanoyl-[acyl-carrier-protein] hydro-lyase, EC 2.3.1.85, 2.3.1.86, 4.2.1.58, 4.2.1.59, 4.2.1.60, 4.2.1.61
   H2O + trans-Dec-2-enoyl-[acp] <=> (3R)-3-Hydroxydecanoyl-[acyl-carrier protein]  (intracellular)
   Genes: SPN034156_14660

14. (3R)-3-Hydroxyoctanoyl-[acyl-carrier-protein]:NADP+ oxidoreductase, EC 1.1.1.100, 2.3.1.85, 2.3.1.86
   H(+) + 3-Oxooctanoyl-[acp] + NADPH <=> (3R)-3-Hydroxyoctanoyl-[acyl-carrier protein] + NADP(+)  (intracellular)
   Genes: SPN034156_14630 or SPN034156_17670

15. (3R)-3-Hydroxybutanoyl-[acyl-carrier-protein] hydro-lyase, EC 2.3.1.85, 2.3.1.86, 4.2.1.58, 4.2.1.59, 4.2.1.61
   H2O + trans-Oct-2-enoyl-[acp] <=> (3R)-3-Hydroxyoctanoyl-[acyl-carrier protein]  (intracellular)
   Genes: SPN034156_14660

16. (3R)-3-Hydroxyhexanoyl-[acyl-carrier-protein]:NADP+ oxidoreductase, EC 1.1.1.100, 2.3.1.85, 2.3.1.86
   H(+) + 3-Oxohexanoyl-[acp] + NADPH <=> (R)-3-Hydroxyhexanoyl-[acp] + NADP(+)  (intracellular)
   Genes: SPN034156_14630 or SPN034156_17670

17. (3R)-3-Hydroxybutanoyl-[acyl-carrier-protein] hydro-lyase, EC 2.3.1.85, 2.3.1.86, 4.2.1.58, 4.2.1.59
   H2O + trans-Hex-2-enoyl-[acp] <=> (R)-3-Hydroxyhexanoyl-[acp]  (intracellular)
   Genes: SPN034156_14660

18. (3R)-3-Hydroxybutanoyl-[acyl-carrier protein]:NADP+ oxidoreductase, EC 1.1.1.100, 2.3.1.85, 2.3.1.86
   H(+) + acetoacetyl-[acyl-carrier protein] + NADPH <=> NADP(+) + (3R)-3-Hydroxybutanoyl-[acyl-carrier protein]  (intracellular)
   Genes: SPN034156_14630 or SPN034156_17670

19. (3R)-3-Hydroxybutanoyl-[acyl-carrier-protein] hydro-lyase, EC 4.2.1.58, 4.2.1.59
   H2O + But-2-enoyl-[acyl-carrier protein] <=> (3R)-3-Hydroxybutanoyl-[acyl-carrier protein]  (intracellular)
   Genes: SPN034156_14660

20. Tetradecanoyl-[acyl-carrier protein]:malonyl-CoA C-acyltransferase(decarboxylating, oxoacyl- and enoyl-reducing and thioester-hydrolysing), EC 1.3.1.10, 2.3.1.85
   H(+) + trans-Tetradec-2-enoyl-[acp] + NADPH <=> NADP(+) + myristoyl-[acyl-carrier protein]  (intracellular)
   Genes: SPN034156_14610

21. Tetradecanoyl-[acyl-carrier protein]:malonyl-CoA C-acyltransferase(decarboxylating, oxoacyl- and enoyl-reducing), EC 1.3.1.9, 2.3.1.86
   H(+) + NADH(2-) + trans-Tetradec-2-enoyl-[acp] <=> myristoyl-[acyl-carrier protein] + NAD(+)  (intracellular)
   Genes: SPN034156_14610

22. Tetradecanoyl-[acyl-carrier protein]:malonyl-[acyl-carrier-protein] C-acyltransferase (decarboxylating), EC 2.3.1.179, 2.3.1.180, 2.3.1.41, 2.3.1.85, 2.3.1.86
   CO(2) + 3-oxopalmitoyl-[acyl-carrier protein] + holo-[acyl-carrier protein] <=> carboxyacetyl-[acyl-carrier protein] + myristoyl-[acyl-carrier protein]  (intracellular)
   Genes: SPN034156_14640

23. Acyl-[acyl-carrier-protein]:malonyl-[acyl-carrier-protein] C-acyltransferase (decarboxylating), EC 2.3.1.179, 2.3.1.180, 2.3.1.41, 2.3.1.85, 2.3.1.86
   acetyl-[acyl-carrier protein] + carboxyacetyl-[acyl-carrier protein] <=> acetoacetyl-[acyl-carrier protein] + CO(2) + holo-[acyl-carrier protein]  (intracellular)
   Genes: SPN034156_14590 or SPN034156_14640

24. acetyl-CoA:[acyl-carrier-protein] S-acetyltransferase, EC 2.3.1.179, 2.3.1.180, 2.3.1.38, 2.3.1.41, 2.3.1.85, 2.3.1.86
   CoA + acetyl-[acyl-carrier protein] <=> acetyl-CoA(4-) + holo-[acyl-carrier protein]  (intracellular)
   Genes: SPN034156_14590

25. dodecanoyl-[acyl-carrier-protein]:malonyl-[acyl-carrier-protein] C-acyltransferase (decarboxylating), EC 2.3.1.179, 2.3.1.180, 2.3.1.41, 2.3.1.85, 2.3.1.86
   CO(2) + 3-Oxotetradecanoyl-[acp] + holo-[acyl-carrier protein] <=> carboxyacetyl-[acyl-carrier protein] + a dodecanoyl-[acp]  (intracellular)
   Genes: SPN034156_14640

26. Dodecanoyl-[acyl-carrier protein]:malonyl-CoA C-acyltransferase(decarboxylating, oxoacyl- and enoyl-reducing), EC 1.3.1.9, 2.3.1.86
   H(+) + NADH(2-) + trans-Dodec-2-enoyl-[acp] <=> a dodecanoyl-[acp] + NAD(+)  (intracellular)
   Genes: SPN034156_14610

27. Dodecanoyl-[acyl-carrier protein]: malonyl-CoA C-acyltransferase(decarboxylating, oxoacyl- and enoyl-reducing and thioester-hydrolysing), EC 1.3.1.10, 2.3.1.85
   H(+) + trans-Dodec-2-enoyl-[acp] + NADPH <=> NADP(+) + a dodecanoyl-[acp]  (intracellular)
   Genes: SPN034156_14610

28. Decanoyl-[acyl-carrier protein]:malonyl-CoA C-acyltransferase(decarboxylating, oxoacyl- and enoyl-reducing and thioester-hydrolysing), EC 1.3.1.10, 2.3.1.85
   H(+) + trans-Dec-2-enoyl-[acp] + NADPH <=> decanoyl-[acyl-carrier protein] + NADP(+)  (intracellular)
   Genes: SPN034156_14610

29. Decanoyl-[acyl-carrier protein]:malonyl-CoA C-acyltransferase(decarboxylating, oxoacyl- and enoyl-reducing), EC 1.3.1.9, 2.3.1.86
   H(+) + NADH(2-) + trans-Dec-2-enoyl-[acp] <=> decanoyl-[acyl-carrier protein] + NAD(+)  (intracellular)
   Genes: SPN034156_14610

30. Decanoyl-[acyl-carrier protein]:malonyl-[acyl-carrier-protein] C-acyltransferase (decarboxylating), EC 2.3.1.179, 2.3.1.180, 2.3.1.41, 2.3.1.85, 2.3.1.86
   CO(2) + 3-Oxododecanoyl-[acp] + holo-[acyl-carrier protein] <=> decanoyl-[acyl-carrier protein] + carboxyacetyl-[acyl-carrier protein]  (intracellular)
   Genes: SPN034156_14640

31. Octanoyl-[acyl-carrier protein]:malonyl-[acyl-carrier-protein] C-acyltransferase (decarboxylating), EC 2.3.1.179, 2.3.1.180, 2.3.1.41, 2.3.1.85, 2.3.1.86
   CO(2) + 3-Oxodecanoyl-[acp] + holo-[acyl-carrier protein] <=> carboxyacetyl-[acyl-carrier protein] + octanoyl-[acyl-carrier protein]  (intracellular)
   Genes: SPN034156_14640

32. hexanoyl-[acyl-carrier protein]:malonyl-[acyl-carrier-protein] C-acyltransferase (decarboxylating), EC 2.3.1.179, 2.3.1.180, 2.3.1.41, 2.3.1.85, 2.3.1.86
   CO(2) + 3-Oxooctanoyl-[acp] + holo-[acyl-carrier protein] <=> carboxyacetyl-[acyl-carrier protein] + Hexanoyl-[acp]  (intracellular)
   Genes: SPN034156_14640

33. Hexanoyl-[acyl-carrier protein]:malonyl-CoA C-acyltransferase(decarboxylating, oxoacyl- and enoyl-reducing), EC 1.3.1.9, 2.3.1.86
   H(+) + NADH(2-) + trans-Hex-2-enoyl-[acp] <=> Hexanoyl-[acp] + NAD(+)  (intracellular)
   Genes: SPN034156_14610

34. Hexanoyl-[acyl-carrier protein]:oxoacyl- and enoyl-reducing and thioester-hydrolysing), EC 1.3.1.10, 2.3.1.85
   H(+) + trans-Hex-2-enoyl-[acp] + NADPH <=> Hexanoyl-[acp] + NADP(+)  (intracellular)
   Genes: SPN034156_14610

35. Octanoyl-[acyl-carrier protein]:malonyl-CoA C-acyltransferase(decarboxylating, oxoacyl- and enoyl-reducing and thioester-hydrolysing), EC 1.3.1.10, 2.3.1.85
   H(+) + trans-Oct-2-enoyl-[acp] + NADPH <=> NADP(+) + octanoyl-[acyl-carrier protein]  (intracellular)
   Genes: SPN034156_14610

36. Butyryl-[acyl-carrier protein]:malonyl-CoA C-acyltransferase(decarboxylating, oxoacyl- and enoyl-reducing and thioester-hydrolysing), EC 1.3.1.10
   H(+) + But-2-enoyl-[acyl-carrier protein] + NADPH <=> Butyryl-[acp] + NADP(+)  (intracellular)
   Genes: SPN034156_14610

37. Butyryl-[acyl-carrier protein]:malonyl-CoA C-acyltransferase(decarboxylating, oxoacyl- and enoyl-reducing), EC 1.3.1.9, 2.3.1.86
   H(+) + NADH(2-) + But-2-enoyl-[acyl-carrier protein] <=> Butyryl-[acp] + NAD(+)  (intracellular)
   Genes: SPN034156_14610

38. butyryl-[acyl-carrier protein]:malonyl-[acyl-carrier-protein] C-acyltransferase (decarboxylating), EC 2.3.1.179, 2.3.1.180, 2.3.1.41, 2.3.1.85, 2.3.1.86
   CO(2) + 3-Oxohexanoyl-[acp] + holo-[acyl-carrier protein] <=> carboxyacetyl-[acyl-carrier protein] + Butyryl-[acp]  (intracellular)
   Genes: SPN034156_14640

39. Malonyl-CoA:[acyl-carrier-protein] S-malonyltransferase, EC 2.3.1.0, 2.3.1.39, 2.3.1.85, 2.3.1.86
   CoA + carboxyacetyl-[acyl-carrier protein] <=> malonyl-CoA(5-) + holo-[acyl-carrier protein]  (intracellular)
   Genes: SPN034156_14620

40. Acetyl-CoA:carbon-dioxide ligase (ADP-forming), EC 6.4.1.2
   H(+) + malonyl-CoA(5-) + ADP + phosphate <=> acetyl-CoA(4-) + ATP + bicarbonate  (intracellular)
   Genes: SPN034156_14650 or SPN034156_14670 or SPN034156_14680 or SPN034156_14690

41. Octanoyl-[acyl-carrier protein]:malonyl-CoA C-acyltransferase(decarboxylating, oxoacyl- and enoyl-reducing), EC 1.3.1.9, 2.3.1.86
   H(+) + NADH(2-) + trans-Oct-2-enoyl-[acp] <=> NAD(+) + octanoyl-[acyl-carrier protein]  (intracellular)
   Genes: SPN034156_14610

42. R07765, EC 1.3.1.93
   H(+) + NADH(2-) + (2E)-Octadecenoyl-[acp] <=> Octadecanoyl-[acyl-carrier protein] + NAD(+)  (intracellular)
   Genes: SPN034156_14610

Genes: SPN034156_14610, SPN034156_14660, SPN034156_14640, SPN034156_14630, SPN034156_17670, SPN034156_14590, SPN034156_14620, SPN034156_14650, SPN034156_14670, SPN034156_14680, SPN034156_14690

Subsystem: Fatty acid biosynthesis